Transport in Pseudomonas aeruginosa UCBPP-PA14
Subsystem of Pseudomonas aeruginosa UCBPP-PA14 Glycans (ccomee/python-file), a genome-scale metabolic model of Pseudomonas aeruginosa UCBPP-PA14. It holds 35 reactions and 48 genes.

1. GLNabc (rxn05155), EC 7.4.2.1
   H2O [cytosol] + ATP [cytosol] + L-Glutamine [extracellular] → ADP [cytosol] + Phosphate [cytosol] + L-Glutamine [cytosol] + H+ [cytosol]
   Genes: (gltL and gltK and gltJ and ybeJ) or (PA14_67030 and PA14_67040 and PA14_67050)
   Note: *JAB 12/07/14 - removed one lower confidence transporter operon in PA14; JAB 01/13/14 - added genes from Burk rxns, removed generic AA transporter

2. L-cysteine transport via ABC system (rxn05237), EC 3.6.3.21
   H2O [cytosol] + ATP [cytosol] + L-Cysteine [extracellular] → ADP [cytosol] + Phosphate [cytosol] + H+ [cytosol] + L-Cysteine [cytosol]
   Genes: (yecS and fliY) or (PA14_36200 and gltJ and glnP)
   Note: *JAB 01/13/14 - altered GPR by adding (PA2204 and PA2203 and PA2202)

3. L serine reversible transport via proton symport (rxn05307), EC 2.A.42.-.-
   L-Serine [extracellular] + H+ [extracellular] ⇌ L-Serine [cytosol] + H+ [cytosol]
   Genes: ycjJ and ygjU
   Note: *JAB 01/13/14 - added Burk-equivalent GPR (no original associated genes)

4. L threonine reversible transport via proton symport (rxn05300)
   H+ [extracellular] + L-Threonine [extracellular] → H+ [cytosol] + L-Threonine [cytosol]
   Genes: ycjJ and ygjU
   Note: *JAB 01/13/14 - added from Burk, No threonine ABC transporter, just symport

5. GLCabc (rxn05147), EC 7.5.2.-
   H2O [cytosol] + ATP [cytosol] + D-Glucose [extracellular] → ADP [cytosol] + Phosphate [cytosol] + D-Glucose [cytosol] + H+ [cytosol]
   Genes: gltB and gltF and gltG and gltK
   Note: *JAB 04/08/14 - glucose PTS system is missing, so glucose goes straight to glucokinase instead of being presented as glucose 1 phosphate, model says is more efficient than entner-doudoroff pathway

6. Glycine reversible transport via proton symport (rxn05582), EC 2.A.3.1.-
   Glycine [extracellular] + H+ [extracellular] ⇌ Glycine [cytosol] + H+ [cytosol]
   Genes: PA14_12990 or betT or betT1
   Note: *JAB 01/13/14 - added from Burk, BCAL1094 similar to ecoli's cycA (D-serine/D-alanine/glycine transporter)

7. Ammonia reversible transport (rxn05466)
   NH3 [cytosol] → NH3 [extracellular]
   Genes: amtB or PA14_24780
   Note: *JAB 01/13/14 - checked

8. L asparagine reversible transport via proton symport (rxn05508)
   H+ [extracellular] + L-Asparagine [extracellular] → H+ [cytosol] + L-Asparagine [cytosol]
   Genes: PA14_04210
   Note: *JAB 01/13/14 - added from Burk, very low confidence CDD prediction for asparagine transporter (4e-10) on PGD

9. phosphate ABC transporter permease protein (rxn11268)
   PPi [cytosol] + H+ [cytosol] → PPi [extracellular] + H+ [extracellular]
   Genes: PA14_05870
   Note: *JAB 01/13/14 - added from Burk

10. Na+/Proline-L symporter (rxn05221)
   L-Proline [extracellular] + Na+ [extracellular] → L-Proline [cytosol] + Na+ [cytosol]
   Genes: putP
   Note: *JAB 01/13/14 - added from Burk

11. ILEt4 (rxn05241)
   L-Isoleucine [extracellular] + Na+ [extracellular] → L-Isoleucine [cytosol] + Na+ [cytosol]
   Genes: braB

12. LEUt4 (rxn05240)
   L-Leucine [extracellular] + Na+ [extracellular] → L-Leucine [cytosol] + Na+ [cytosol]
   Genes: braB

13. VALt4 (rxn05242)
   L-Valine [extracellular] + Na+ [extracellular] → L-Valine [cytosol] + Na+ [cytosol]
   Genes: braB

14. D-gluconate transport via proton symport (rxn05571)
   H+ [extracellular] + GLCN [extracellular] → H+ [cytosol] + GLCN [cytosol]
   Genes: gnuT

15. formate transport in via proton symport (rxn05559)
   Formate [cytosol] + H+ [cytosol] → Formate [extracellular] + H+ [extracellular]
   Genes: yfdC
   Note: *JAB 02/05/14 - added to improve Biolog predictions, also included in Burk (rJB00236) - found appropriate SEED identifier for same reaction, gene matches ppu nitrite/formate transporter PP_1156 (1e-107)

16. L phenylalanine reversible transport via proton symport (rxn05306), EC 2.A.3.1.-
   L-Phenylalanine [extracellular] + H+ [extracellular] → L-Phenylalanine [cytosol] + H+ [cytosol]
   Genes: aroP1 or aroP2 or ycjJ
   Note: *JAB 01/13/14 - merged with Burk-equivalent GPR

17. L tyrosine reversible transport via proton symport (rxn05301), EC 2.A.3.1.-
   H+ [extracellular] + L-Tyrosine [extracellular] → H+ [cytosol] + L-Tyrosine [cytosol]
   Genes: PA14_15700 or mtr or PA14_39750
   Note: *JAB 01/13/14 - originally used gamma-aminobutyric acid transporters (PA0866 or PA3000), switched to lower confidence tyrosine specific permeases

18. Iron  II  transport (rxn10963)
   Fe2+ [extracellular] → Fe2+ [cytosol]
   Genes: PA14_56680
   Note: *JAB 01/21/13 - found while checking GPRs of other iron transporters

19. L-lysine reversible transport via proton symport (rxn09674)
   L-Lysine [extracellular] + H+ [extracellular] → L-Lysine [cytosol] + H+ [cytosol]
   Genes: lysP
   Note: *JAB 01/13/14 - replaced GPR with Burk conversion/curation

20. L histidine reversible transport via proton symport (rxn05299)
   H+ [extracellular] + L-Histidine [extracellular] → H+ [cytosol] + L-Histidine [cytosol]
   Genes: hutT
   Note: *JAB 01/13/14 - added from Burk

21. L aspartate reversible transport via proton symport (rxn05217)
   L-Aspartate [extracellular] + H+ [extracellular] ⇌ L-Aspartate [cytosol] + H+ [cytosol]
   Genes: gltP

22. L glutamate transport via proton symport  reversible (rxn05297)
   L-Glutamate [extracellular] + H+ [extracellular] ⇌ L-Glutamate [cytosol] + H+ [cytosol]
   Genes: gltP or gltS
   Note: *JAB 01/13/14 - merged with Burk-equivalent GPR

23. CO2 transporter via diffusion (rxn05467)
   CO2 [cytosol] → CO2 [extracellular]
   Note: *DDP 8/12/20 removed SPONTANEOUS GPR *ASB 12/08/14 - changed gene name

24. H2O transport via diffusion (rxn05319)
   H2O [extracellular] ⇌ H2O [cytosol]
   Note: *DDP 8/12/20 removed SPONTANEOUS GPR *ASB 12/08/14 - changed gene name

25. O2 transport  diffusion (rxn05468)
   O2 [extracellular] → O2 [cytosol]
   Note: *DDP 8/12/20 removed SPONTANEOUS GPR *ASB 12/08/14 - changed gene name

26. Acetate reversible transport via proton symport (rxn05488), EC 2.A.1.13.-
   Acetate [cytosol] + H+ [cytosol] → Acetate [extracellular] + H+ [extracellular]
   Genes: yjcG or PA14_35920
   Note: *JAB 12/07/14 - added genes for both PAO1 and PA14

27. ethanol reversible transport (rxn09683)
   Ethanol [cytosol] → Ethanol [extracellular]

28. glutarate transport via h+ symport (rxn13837)
   H+ [extracellular] + Glutarate [extracellular] ⇌ H+ [cytosol] + Glutarate [cytosol]

29. Glycoaldehydye reversible transport (rxn09680)
   Glycolaldehyde [cytosol] → Glycolaldehyde [extracellular]

30. Fumarate transport via proton symport (3 H) (rxn10158)
   3 H+ [extracellular] + Fumarate [extracellular] ⇌ 3 H+ [cytosol] + Fumarate [cytosol]
   Genes: (dctM and dctP and dctQ) or (PA14_68290 and PA14_68260 and PA14_68280)

31. Sodium-fumarate symporter (dctA and dctPQM) (rJB00240)
   Fumarate [cytosol] + Na+ [cytosol] → Fumarate [extracellular] + Na+ [extracellular]
   Genes: (dctP and dctQ and dctM) or (PA14_68290 and PA14_68280 and PA14_68260)
   Note: *JAB 01/13/14 - added from Burk

32. Fumarate reversible transport via symport (rxn05561), EC 2.A.56.-.-
   H+ [extracellular] + Fumarate [extracellular] ⇌ H+ [cytosol] + Fumarate [cytosol]
   Genes: dctA or dctA
   Note: *JAB 01/13/14 - checked, not sure of GPR (dctA?), but leaving for now

33. PTRCt2 (rxn05687)
   H+ [extracellular] + Putrescine [extracellular] → H+ [cytosol] + Putrescine [cytosol]
   Genes: PA14_41010
   Note: *JAB 01/13/14 - added from Burk, Changed to irrev… transport IN

34. putrescine/ornithine antiporter (rxn10182)
   Ornithine [extracellular] + Putrescine [cytosol] → Ornithine [cytosol] + Putrescine [extracellular]
   Genes: PA14_41010
   Note: *JAB 01/13/14 - added from Burk

35. arginine/ornithine antiporter (rxn10131)
   L-Arginine [extracellular] + Ornithine [cytosol] → L-Arginine [cytosol] + Ornithine [extracellular]
   Genes: arcD

Genes: dctM, dctP, dctQ, PA14_68290, PA14_68260, PA14_68280, gltL, gltK, gltJ, ybeJ, PA14_67030, PA14_67040, PA14_67050, yecS, fliY, PA14_36200, glnP, dctA, ycjJ, ygjU, gltB, gltF, gltG, PA14_12990, betT, betT1, amtB, PA14_24780, PA14_04210, PA14_05870, putP, braB, PA14_41010, gnuT, yfdC, aroP1, aroP2, PA14_15700, mtr, PA14_39750, PA14_56680, lysP, hutT, arcD, gltP, gltS, yjcG, PA14_35920